Brevibacterium casei S18 (Tharos-ux/miscoto_tp): Pentose phosphate pathway
Organism: Brevibacterium casei S18
19 reactions and 16 genes.

1. Deoxyribokinase (DRBK), EC 2.7.1.15
   ATP + 2-deoxy-D-ribose -> H+ + ADP + 2-deoxy-D-ribose 5-phosphate(2-)  (cytosol)
   Genes: g.25726.CDS.2983

2. 2-Deoxy-D-ribose-5-phosphate acetaldehyde-lyase (DRPAr), EC 4.1.2.4
   2-deoxy-D-ribose 5-phosphate(2-) <-> acetaldehyde + Glyceraldehyde 3-phosphate  (cytosol)
   Genes: g.25726.CDS.756

3. transaldolase (TALA), EC 2.2.1.2
   Glyceraldehyde 3-phosphate + Sedoheptulose 7-phosphate <-> D-Erythrose 4-phosphate + D-Fructose 6-phosphate  (cytosol)
   Genes: 1229781.4.peg.1428

4. Sedoheptulose 1,7-bisphosphate D-glyceraldehyde-3-phosphate-lyase (FBA3), EC 4.1.2.13
   Sedoheptulose 1,7-bisphosphate <-> Dihydroxyacetone phosphate + D-Erythrose 4-phosphate  (cytosol)
   Genes: g.25726.CDS.2850

5. transketolase (TKT2), EC 2.2.1.1
   D-Erythrose 4-phosphate + D-xylulose 5-phosphate(2-) <-> Glyceraldehyde 3-phosphate + D-Fructose 6-phosphate  (cytosol)
   Genes: 1229781.4.peg.1429

6. transketolase (TKT1), EC 2.2.1.1
   alpha-D-Ribose 5-phosphate + D-xylulose 5-phosphate(2-) <-> Glyceraldehyde 3-phosphate + Sedoheptulose 7-phosphate  (cytosol)
   Genes: 1229781.4.peg.1429

7. ATPSedoheptulose 7-phosphate 1-phosphotransferase (PFK_3), EC 2.7.1.11
   ATP + Sedoheptulose 7-phosphate -> H+ + ADP + Sedoheptulose 1,7-bisphosphate  (cytosol)
   Genes: g.25726.CDS.2992

8. beta-D-Glucose:NAD+ 1-oxoreductase (GNOX), EC 1.1.1.47
   NAD+ + beta D-glucose <-> H+ + NADH + Gluconolactone  (cytosol)
   Genes: 1229781.4.peg.1157

9. D-Glucono-1,5-lactone lactonohydrolase (G15LACH), EC 3.1.1.17
   H2O + Gluconolactone <-> H+ + D-gluconate  (cytosol)
   Genes: 1229781.4.peg.1156

10. gluconokinase (GNK), EC 2.7.1.12
   ATP + D-gluconate -> H+ + ADP + 6-Phospho-D-gluconate  (cytosol)
   Genes: g.25726.CDS.621 or g.25726.CDS.621

11. phosphogluconate dehydrogenase (GND), EC 1.1.1.44
   NADP+ + 6-Phospho-D-gluconate -> NADPH + CO2 + D-ribulose 5-phosphate(2-)  (cytosol)
   Genes: 1229781.4.peg.758

12. D-ribulokinase (reversible) (RBK_Dr), EC 2.7.1.47
   ATP + D-ribulose <-> H+ + ADP + D-ribulose 5-phosphate(2-)  (cytosol)
   Genes: g.25726.CDS.625

13. ribulose 5-phosphate 3-epimerase (RPE), EC 5.1.3.1
   D-ribulose 5-phosphate(2-) <-> D-xylulose 5-phosphate(2-)  (cytosol)
   Genes: g.25726.CDS.1425

14. ribose-5-phosphate isomerase (RPI), EC 5.3.1.6
   alpha-D-Ribose 5-phosphate <-> D-ribulose 5-phosphate(2-)  (cytosol)
   Genes: 1229781.4.peg.2678 or 1229781.4.peg.454

15. phosphogluconate dehydrogenase, NAD-dependent (GND2)
   NAD+ + 6-Phospho-D-gluconate -> NADH + CO2 + D-ribulose 5-phosphate(2-)  (cytosol)
   Genes: g.25726.CDS.459

16. beta-D-Glucose:NADP+ 1-oxoreductase (GNOXy), EC 1.1.1.47
   NADP+ + beta D-glucose <-> H+ + NADPH + Gluconolactone  (cytosol)
   Genes: 1229781.4.peg.1157

17. phosphopentomutase (PPM), EC 5.4.2.7
   alpha-D-Ribose 1-phosphate <-> alpha-D-Ribose 5-phosphate  (cytosol)

18. phosphoribosylpyrophosphate synthetase (PRPPS), EC 2.7.6.1
   ATP + alpha-D-Ribose 5-phosphate <-> H+ + AMP + 5-Phospho-alpha-D-ribose 1-diphosphate  (cytosol)
   Genes: g.25726.CDS.260

19. ribokinase (RBK), EC 2.7.1.15
   ATP + D-ribose -> H+ + ADP + alpha-D-Ribose 5-phosphate  (cytosol)
   Genes: g.25726.CDS.2983